One subsystem of AGORA2 Salmonella enterica subsp enterica serovar Typhimurium str STm2, a genome-scale metabolic model of Salmonella enterica subsp enterica serovar Typhimurium str STm2, version 2.01: 7 reactions and 8 genes.

reaction | equation | compartment | EC | gene rule | PMID
alpha-L-fucoside fucohydrolase | alpha-L-Fucoside + H2O <-> L-fucose + alcohol | cytosol | - | WP_000024779.1 | -
CMP-N-acetylneuraminate:alpha-N-acetylneuraminyl-2,3-beta-D-galactoside alpha-2,8-N-acetylneuraminyltransferase | CMP-N-acetyl-beta-neuraminate(2-) + alpha-N-acetylneuraminosyl-(2->3)-beta-D-galactosyl-(1->4)-beta-D-glucosylceramide(1-) <-> CMP + GD3 + H+ | cytosol | - | B572_RS01745 or WP_000348074.1 | -
CMP-N-acetylneuraminate:alpha-N-acetylneuraminyl-2,3-beta-D-galactoside alpha-2,8-N-acetylneuraminyltransferase | alpha-N-Acetylneuraminyl-2,3-beta-D-galactosyl-R + CMP-N-acetyl-beta-neuraminate(2-) <-> alpha-N-Acetylneuraminyl-2,8-alpha-N-acetylneuraminyl-2,3-beta-D- galactosyl-R + CMP + H+ | cytosol | - | WP_000348074.1 or B572_RS01745 | -
Acylneuraminyl hydrolase | N-acetylneuraminate + GT1b <-> GQ1 + H2O | cytosol | - | WP_000871560.1 or B572_RS03820 | -
Acylneuraminyl hydrolase | N-acetylneuraminate + D-galactosyl-N-acylsphingosine + H+ <-> N-Acetylneuraminyl-Galactosylceramide + H2O | cytosol | - | B572_RS03820 or WP_000871560.1 | -
Dolichyl-beta-D-mannosyl-phosphate dolichylphosphohydrolase | Dolichyl phosphate D-mannose, human liver homolog + 10 H2O <-> dolichyl phosphate(2-) + 10 H+ + 10 D-Mannose | cytosol | - | WP_000595626.1 | -
UDP-alpha-D-galactose:D-galactosyl-(1->4)-beta-D-glucosyl-R 3-beta-galactosyltransferase | D-Galactosyl-1,4-beta-D-glucosyl-R + UDP-D-galactose(2-) <-> D-Galactosyl-1,3-beta-D-galactosyl-1,4-beta-D-glucosyl-R + H+ + UDP | cytosol | - | B572_RS13000 or WP_000741212.1 | -

Subsystem: N-glycan degradation